Model Exported from COBRA Toolbox (emilpaulitz/PCM): MetaCyc:glycolysis II (from fructose 6-phosphate)
Organism: an organism or community that the file does not name
10 reactions and 36 genes.

- 2-Phosphoglycerate ⇌ H2O, water + Phosphoenolpyruvate in the chloroplast. 2-phospho-D-glycerate hydro-lyase (phosphoenolpyruvate-forming) (EC 4.2.1.11), encoded by LOC125216673 or lcl_NC_062967.1_prot_XP_047974387.1_4549.
- H2O, water + Fructose 1,6-bisphosphate → Orthophosphate + 2 H+, proton + D-Fructose 6-phosphate in the chloroplast. D-Fructose-1,6-bisphosphate 1-phosphohydrolase (EC 3.1.3.11), encoded by lcl_NC_062968.1_prot_XP_047975027.1_5462.
- Adenosine 5-triphosphate + H+, proton + D-Fructose 6-phosphate → Adenosine 5-diphosphate + Fructose 1,6-bisphosphate in the chloroplast. ATP:D-fructose-6-phosphate 1-phosphotransferase (EC 2.7.1.11), encoded by LOC125202846 or LOC125208572 or LOC125211493 or lcl_NC_062965.1_prot_XP_047957283.1_1725 or lcl_NC_062966.1_prot_XP_047964170.1_555 or lcl_NC_062966.1_prot_XP_047964171.1_556 or lcl_NC_062966.1_prot_XP_047964172.1_559 or lcl_NC_062966.1_prot_XP_047964173.1_557 or lcl_NC_062966.1_prot_XP_047964174.1_558 or lcl_NC_062967.1_prot_XP_047967276.1_9303.
- Adenosine 5-triphosphate + 3-Phosphoglycerate ⇌ Adenosine 5-diphosphate + 3-Phospho-D-glyceroyl phosphate in the chloroplast. ATP:3-phospho-D-glycerate 1-phosphotransferase (EC 2.7.2.3), encoded by LOC125194092 or lcl_NC_062969.1_prot_XP_047944677.1_5291 or lcl_NC_062970.1_prot_XP_047948073.1_5818 or lcl_NC_062970.1_prot_XP_047948434.1_5817.
- Adenosine 5-diphosphate + Phosphoenolpyruvate + H+, proton → Adenosine 5-triphosphate + Pyruvate in the chloroplast. Pyr kinase (EC 2.7.1.40), encoded by ((lcl_NC_062967.1_prot_XP_047964369.1_8456 or lcl_NC_062967.1_prot_XP_047964370.1_8457) and lcl_NC_062965.1_prot_XP_047982383.1_770) or (lcl_NC_062965.1_prot_XP_047982383.1_770 and lcl_NC_062966.1_prot_XP_047964048.1_2354).
- H2O, water + Adenosine 5-triphosphate + Pyruvate → Orthophosphate + Adenosine 5-monophosphate + Phosphoenolpyruvate + 2 H+, proton in the chloroplast. ATP:pyruvate,water phosphotransferase (EC 2.7.9.2), encoded by GRMZM2G412611_T01.CDS. Evidence and GPR from Uniprot or BRENDA
- NAD+ + Orthophosphate + Glyceraldehyde 3-phosphate ⇌ NADH + H+, proton + 3-Phospho-D-glyceroyl phosphate in the chloroplast. D-glyceraldehyde-3-phosphate:NAD+ oxidoreductase (phosphorylating) (EC 1.2.1.12, 1.2.1.59), encoded by LOC125196441 or lcl_NC_062970.1_prot_XP_047950914.1_5829.
- Fructose 1,6-bisphosphate ⇌ 4 H+, proton + Dihydroxyacetone phosphate + Glyceraldehyde 3-phosphate in the chloroplast. D-fructose-1,6-bisphosphate D-glyceraldehyde-3-phosphate-lyase (glycerone-phosphate-forming) (EC 4.1.2.13), encoded by LOC125186428 or LOC125214326 or LOC125214346 or lcl_NC_062967.1_prot_XP_047971265.1_9161 or lcl_NC_062967.1_prot_XP_047971294.1_6702 or lcl_NC_062969.1_prot_XP_047938742.1_1811.
- Glyceraldehyde 3-phosphate ⇌ Dihydroxyacetone phosphate in the chloroplast. D-glyceraldehyde-3-phosphate aldose-ketose-isomerase (EC 5.3.1.1), encoded by LOC125190300 or lcl_NC_062969.1_prot_XP_047943528.1_1829.
- 2-Phosphoglycerate ⇌ 3-Phosphoglycerate in the chloroplast. D-phosphoglycerate 2,3-phosphomutase (EC 5.4.2.11, 5.4.2.12), encoded by LOC125201233 or lcl_NC_062965.1_prot_XP_047955220.1_1353 or lcl_NC_062965.1_prot_XP_047955221.1_1354 or lcl_NC_062965.1_prot_XP_047955223.1_1355.

Genes: LOC125216673, lcl_NC_062967.1_prot_XP_047974387.1_4549, LOC125202846, LOC125208572, LOC125211493, lcl_NC_062965.1_prot_XP_047957283.1_1725, lcl_NC_062966.1_prot_XP_047964170.1_555, lcl_NC_062966.1_prot_XP_047964171.1_556, lcl_NC_062966.1_prot_XP_047964172.1_559, lcl_NC_062966.1_prot_XP_047964173.1_557, lcl_NC_062966.1_prot_XP_047964174.1_558, lcl_NC_062967.1_prot_XP_047967276.1_9303, lcl_NC_062968.1_prot_XP_047975027.1_5462, LOC125190300, lcl_NC_062969.1_prot_XP_047943528.1_1829, LOC125196441, lcl_NC_062970.1_prot_XP_047950914.1_5829, LOC125186428, LOC125214326, LOC125214346, lcl_NC_062967.1_prot_XP_047971265.1_9161, lcl_NC_062967.1_prot_XP_047971294.1_6702, lcl_NC_062969.1_prot_XP_047938742.1_1811, LOC125194092, lcl_NC_062969.1_prot_XP_047944677.1_5291, lcl_NC_062970.1_prot_XP_047948073.1_5818, lcl_NC_062970.1_prot_XP_047948434.1_5817, LOC125201233, lcl_NC_062965.1_prot_XP_047955220.1_1353, lcl_NC_062965.1_prot_XP_047955221.1_1354, lcl_NC_062965.1_prot_XP_047955223.1_1355, lcl_NC_062967.1_prot_XP_047964369.1_8456, lcl_NC_062967.1_prot_XP_047964370.1_8457, lcl_NC_062965.1_prot_XP_047982383.1_770, lcl_NC_062966.1_prot_XP_047964048.1_2354, GRMZM2G412611_T01.CDS